One subsystem of Mada106 (Talon-Jost/SynCom), a genome-scale metabolic model of an organism or community that the file does not name: 8 reactions and 12 genes.

- H+ + L-Lysine => CO2 + Cadaverine in the cytosol. L-lysine carboxy-lyase (cadaverine-forming) (EC 4.1.1.18), encoded by gnl_DSMZ_unitig_0_quiver_consensus_116189_114885.
- 2 H+ + NADH + beta-Alanine <=> H2O + NAD + 3-Aminopropanal in the cytosol. 3-aminopropanal:NAD+ oxidoreductase (EC 1.2.1.19, 1.5.1.35), encoded by gnl_DSMZ_unitig_0_quiver_consensus_1021417_1022817 or gnl_DSMZ_unitig_0_quiver_consensus_1032980_1034398 or gnl_DSMZ_unitig_0_quiver_consensus_1567961_1566486 or gnl_DSMZ_unitig_0_quiver_consensus_2459042_2457567 or gnl_DSMZ_unitig_0_quiver_consensus_2879809_2881311 or gnl_DSMZ_unitig_0_quiver_consensus_3071914_3070475.
- 2-Oxoglutarate + Putrescine => L-Glutamate + 4-Aminobutanal in the cytosol. putrescine:2-oxoglutarate aminotransferase (EC 2.6.1.82), encoded by gnl_DSMZ_unitig_0_quiver_consensus_1842114_1840978.
- 2-Oxoglutarate + 5-Aminopentanoate <=> L-Glutamate + 5-Oxopentanoate in the cytosol. 5-Aminopentanoate:2-oxoglutarate aminotransferase (EC 2.6.1.48), encoded by gnl_DSMZ_unitig_0_quiver_consensus_3014707_3013403 or gnl_DSMZ_unitig_0_quiver_consensus_3072071_3073279.
- H2O + NAD + 5-Oxopentanoate <=> 2 H+ + NADH + Glutarate in the cytosol. glutarate-semialdehyde:NAD+ oxidoreductase (EC 1.2.1.20), encoded by gnl_DSMZ_unitig_0_quiver_consensus_1021417_1022817 or gnl_DSMZ_unitig_0_quiver_consensus_1032989_1034404 or gnl_DSMZ_unitig_0_quiver_consensus_1567961_1566486 or gnl_DSMZ_unitig_0_quiver_consensus_2459018_2457528 or gnl_DSMZ_unitig_0_quiver_consensus_2879809_2881311 or gnl_DSMZ_unitig_0_quiver_consensus_3071914_3070475.
- H2O + NAD + 4-Aminobutanal => 2 H+ + NADH + GABA in the cytosol. 4-aminobutanal:NAD+ 1-oxidoreductase (EC 1.2.1.19, 1.5.1.35), encoded by gnl_DSMZ_unitig_0_quiver_consensus_1021417_1022817 or gnl_DSMZ_unitig_0_quiver_consensus_1032980_1034398 or gnl_DSMZ_unitig_0_quiver_consensus_1567961_1566486 or gnl_DSMZ_unitig_0_quiver_consensus_2879809_2881311 or gnl_DSMZ_unitig_0_quiver_consensus_3071914_3070475.
- 4-Aminobutanal <=> H2O + 1-Pyrroline in the cytosol. rxn05118 (EC 2.6.1.82), encoded by gnl_DSMZ_unitig_0_quiver_consensus_1842114_1840978.
- 2 H2O + NAD + 1-Pyrroline => 2 H+ + NADH + GABA in the cytosol. 1-pyrroline dehydrogenase (EC 1.2.1.19, 1.5.1.35), encoded by gnl_DSMZ_unitig_0_quiver_consensus_1021417_1022817 or gnl_DSMZ_unitig_0_quiver_consensus_1567961_1566486 or gnl_DSMZ_unitig_0_quiver_consensus_2879809_2881311 or gnl_DSMZ_unitig_0_quiver_consensus_3071914_3070475.

Genes: gnl_DSMZ_unitig_0_quiver_consensus_116189_114885, gnl_DSMZ_unitig_0_quiver_consensus_1021417_1022817, gnl_DSMZ_unitig_0_quiver_consensus_1032980_1034398, gnl_DSMZ_unitig_0_quiver_consensus_1567961_1566486, gnl_DSMZ_unitig_0_quiver_consensus_2459042_2457567, gnl_DSMZ_unitig_0_quiver_consensus_2879809_2881311, gnl_DSMZ_unitig_0_quiver_consensus_3071914_3070475, gnl_DSMZ_unitig_0_quiver_consensus_1842114_1840978, gnl_DSMZ_unitig_0_quiver_consensus_3014707_3013403, gnl_DSMZ_unitig_0_quiver_consensus_3072071_3073279, gnl_DSMZ_unitig_0_quiver_consensus_1032989_1034404, gnl_DSMZ_unitig_0_quiver_consensus_2459018_2457528

Subsystem: L-lysine degradation I